Biosynthesis of amino acids - Polynucleobacter wuianus
KEGG pathway pwu01230
Organism: Polynucleobacter wuianus (Prokaryotes > Bacteria > Betaproteobacteria > Polynucleobacter)
Genes are placed on KEGG's reference pathway by orthology. The organism may not use every step.
Class: Pathway map

Valine/isoleucine biosynthesis, pyruvate => valine / 2-oxobutanoate => isoleucine (module M00019, complete in this genome)
Step 1: Pyruvate => (S)-2-Acetolactate. (S)-2-Acetolactate + CO2 <=> 2 Pyruvate (R00226, EC 2.2.1.6). Catalysed by acetolactate synthase I/II/III large subunit: A8O14_04670, A8O14_05605; acetolactate synthase I/III small subunit: A8O14_04675.
Step 2: (S)-2-Acetolactate <=> 3-Hydroxy-3-methyl-2-oxobutanoic acid (R05071, EC 1.1.1.86). Catalysed by ketol-acid reductoisomerase: A8O14_04680.
Step 3: 3-Hydroxy-3-methyl-2-oxobutanoic acid => (R)-2,3-Dihydroxy-3-methylbutanoate. (R)-2,3-Dihydroxy-3-methylbutanoate + NADP+ <=> 3-Hydroxy-3-methyl-2-oxobutanoic acid + NADPH + H+ (R04440, EC 1.1.1.86). Catalysed by ketol-acid reductoisomerase: A8O14_04680.
- Alternative to steps 2-3: (S)-2-Acetolactate => (R)-2,3-Dihydroxy-3-methylbutanoate. (R)-2,3-Dihydroxy-3-methylbutanoate + NADP+ <=> (S)-2-Acetolactate + NADPH + H+ (R04439, EC 1.1.1.86). Catalysed by ketol-acid reductoisomerase: A8O14_04680.
Step 4: (R)-2,3-Dihydroxy-3-methylbutanoate => 3-Methyl-2-oxobutanoic acid. (R)-2,3-Dihydroxy-3-methylbutanoate <=> 3-Methyl-2-oxobutanoic acid + H2O (R04441, EC 4.2.1.9). Catalysed by dihydroxy-acid dehydratase: A8O14_07040.
Step 5: 3-Methyl-2-oxobutanoic acid <=> L-Valine. L-Valine + 2-Oxoglutarate <=> 3-Methyl-2-oxobutanoic acid + L-Glutamate (R01214, EC 2.6.1.42). Catalysed by branched-chain amino acid aminotransferase: A8O14_10050.
Step 6: New starting compound: 2-Oxobutanoate => (S)-2-Aceto-2-hydroxybutanoate. Pyruvate + 2-Oxobutanoate <=> (S)-2-Aceto-2-hydroxybutanoate + CO2 (R08648, EC 2.2.1.6). Catalysed by acetolactate synthase I/II/III large subunit: A8O14_04670, A8O14_05605; acetolactate synthase I/III small subunit: A8O14_04675.
Step 7: (S)-2-Aceto-2-hydroxybutanoate <=> (R)-3-Hydroxy-3-methyl-2-oxopentanoate (R05069, EC 1.1.1.86). Catalysed by ketol-acid reductoisomerase: A8O14_04680.
Step 8: (R)-3-Hydroxy-3-methyl-2-oxopentanoate => (R)-2,3-Dihydroxy-3-methylpentanoate. (R)-2,3-Dihydroxy-3-methylpentanoate + NADP+ <=> (R)-3-Hydroxy-3-methyl-2-oxopentanoate + NADPH + H+ (R05068, EC 1.1.1.86). Catalysed by ketol-acid reductoisomerase: A8O14_04680.
Step 9: (R)-2,3-Dihydroxy-3-methylpentanoate => (S)-3-Methyl-2-oxopentanoic acid. (R)-2,3-Dihydroxy-3-methylpentanoate <=> (S)-3-Methyl-2-oxopentanoic acid + H2O (R05070, EC 4.2.1.9). Catalysed by dihydroxy-acid dehydratase: A8O14_07040.
Step 10: (S)-3-Methyl-2-oxopentanoic acid <=> L-Isoleucine. L-Isoleucine + 2-Oxoglutarate <=> (S)-3-Methyl-2-oxopentanoic acid + L-Glutamate (R02199, EC 2.6.1.42). Catalysed by branched-chain amino acid aminotransferase: A8O14_10050.

Lysine biosynthesis, succinyl-DAP pathway, aspartate => lysine (module M00016, complete in this genome)
Step 1: L-Aspartate => 4-Phospho-L-aspartate. ATP + L-Aspartate <=> ADP + 4-Phospho-L-aspartate (R00480, EC 2.7.2.4). Catalysed by aspartate kinase: A8O14_05695.
Step 2: 4-Phospho-L-aspartate => L-Aspartate 4-semialdehyde. L-Aspartate 4-semialdehyde + Orthophosphate + NADP+ <=> 4-Phospho-L-aspartate + NADPH + H+ (R02291, EC 1.2.1.11). Catalysed by aspartate-semialdehyde dehydrogenase: A8O14_04345.
Step 3: L-Aspartate 4-semialdehyde => (2S,4S)-4-Hydroxy-2,3,4,5-tetrahydrodipicolinate. L-Aspartate 4-semialdehyde + Pyruvate <=> (2S,4S)-4-Hydroxy-2,3,4,5-tetrahydrodipicolinate + H2O (R10147, EC 4.3.3.7). Catalysed by 4-hydroxy-tetrahydrodipicolinate synthase: A8O14_04635, A8O14_08045.
Step 4: (2S,4S)-4-Hydroxy-2,3,4,5-tetrahydrodipicolinate => 2,3,4,5-Tetrahydrodipicolinate. 2,3,4,5-Tetrahydrodipicolinate + NAD+ + H2O <=> (2S,4S)-4-Hydroxy-2,3,4,5-tetrahydrodipicolinate + NADH + H+ (R04198, EC 1.17.1.8). Catalysed by 4-hydroxy-tetrahydrodipicolinate reductase: A8O14_01245. Alternatively: 2,3,4,5-Tetrahydrodipicolinate + NADP+ + H2O <=> (2S,4S)-4-Hydroxy-2,3,4,5-tetrahydrodipicolinate + NADPH + H+ (R04199, EC 1.17.1.8). Catalysed by 4-hydroxy-tetrahydrodipicolinate reductase: A8O14_01245.
Step 5: 2,3,4,5-Tetrahydrodipicolinate => N-Succinyl-2-L-amino-6-oxoheptanedioate. Succinyl-CoA + 2,3,4,5-Tetrahydrodipicolinate + H2O <=> CoA + N-Succinyl-2-L-amino-6-oxoheptanedioate (R04365, EC 2.3.1.117). Catalysed by 2,3,4,5-tetrahydropyridine-2,6-dicarboxylate N-succinyltransferase: A8O14_02760.
Step 6: N-Succinyl-2-L-amino-6-oxoheptanedioate => N-Succinyl-LL-2,6-diaminoheptanedioate. N-Succinyl-LL-2,6-diaminoheptanedioate + 2-Oxoglutarate <=> N-Succinyl-2-L-amino-6-oxoheptanedioate + L-Glutamate (R04475, EC 2.6.1.17). Catalysed by acetylornithine/N-succinyldiaminopimelate aminotransferase: A8O14_09595.
Step 7: N-Succinyl-LL-2,6-diaminoheptanedioate => LL-2,6-Diaminoheptanedioate. N-Succinyl-LL-2,6-diaminoheptanedioate + H2O <=> Succinate + LL-2,6-Diaminoheptanedioate (R02734, EC 3.5.1.18). Catalysed by succinyl-diaminopimelate desuccinylase: A8O14_02755, A8O14_03775.
Step 8: LL-2,6-Diaminoheptanedioate <=> meso-2,6-Diaminoheptanedioate (R02735, EC 5.1.1.7). Catalysed by diaminopimelate epimerase: A8O14_11140.
Step 9: meso-2,6-Diaminoheptanedioate => L-Lysine. meso-2,6-Diaminoheptanedioate <=> L-Lysine + CO2 (R00451, EC 4.1.1.20). Catalysed by diaminopimelate decarboxylase: A8O14_00470.

Histidine biosynthesis, PRPP => histidine (module M00026, complete in this genome)
Step 1: 5-Phospho-alpha-D-ribose 1-diphosphate => 1-(5-Phospho-D-ribosyl)-ATP. 1-(5-Phospho-D-ribosyl)-ATP + Diphosphate <=> ATP + 5-Phospho-alpha-D-ribose 1-diphosphate (R01071, EC 2.4.2.17). Catalysed by ATP phosphoribosyltransferase: A8O14_00570; ATP phosphoribosyltransferase regulatory subunit: A8O14_03980.
Step 2: 1-(5-Phospho-D-ribosyl)-ATP => Phosphoribosyl-AMP. 1-(5-Phospho-D-ribosyl)-ATP + H2O <=> Phosphoribosyl-AMP + Diphosphate (R04035, EC 3.6.1.31). Catalysed by phosphoribosyl-ATP pyrophosphohydrolase: A8O14_00610.
Step 3: Phosphoribosyl-AMP => 5-(5-Phospho-D-ribosylaminoformimino)-1-(5-phosphoribosyl)-imidazole-4-carboxamide. Phosphoribosyl-AMP + H2O <=> 5-(5-Phospho-D-ribosylaminoformimino)-1-(5-phosphoribosyl)-imidazole-4-carboxamide (R04037, EC 3.5.4.19). Catalysed by phosphoribosyl-AMP cyclohydrolase: A8O14_00605.
Step 4: 5-(5-Phospho-D-ribosylaminoformimino)-1-(5-phosphoribosyl)-imidazole-4-carboxamide <=> N-(5'-Phospho-D-1'-ribulosylformimino)-5-amino-1-(5''-phospho-D-ribosyl)-4-imidazolecarboxamide (R04640, EC 5.3.1.16). Catalysed by phosphoribosylformimino-5-aminoimidazole carboxamide ribotide isomerase: A8O14_00595.
Step 5: N-(5'-Phospho-D-1'-ribulosylformimino)-5-amino-1-(5''-phospho-D-ribosyl)-4-imidazolecarboxamide => D-erythro-1-(Imidazol-4-yl)glycerol 3-phosphate. N-(5'-Phospho-D-1'-ribulosylformimino)-5-amino-1-(5''-phospho-D-ribosyl)-4-imidazolecarboxamide + L-Glutamine <=> D-erythro-1-(Imidazol-4-yl)glycerol 3-phosphate + 1-(5'-Phosphoribosyl)-5-amino-4-imidazolecarboxamide + L-Glutamate (R04558, EC 4.3.2.10). Catalysed by imidazole glycerol-phosphate synthase subunit HisF: A8O14_00600; imidazole glycerol-phosphate synthase subunit HisH: A8O14_00590.
Step 6: D-erythro-1-(Imidazol-4-yl)glycerol 3-phosphate => 3-(Imidazol-4-yl)-2-oxopropyl phosphate. D-erythro-1-(Imidazol-4-yl)glycerol 3-phosphate <=> 3-(Imidazol-4-yl)-2-oxopropyl phosphate + H2O (R03457, EC 4.2.1.19). Catalysed by imidazoleglycerol-phosphate dehydratase: A8O14_00585.
Step 7: 3-(Imidazol-4-yl)-2-oxopropyl phosphate => L-Histidinol phosphate. L-Histidinol phosphate + 2-Oxoglutarate <=> 3-(Imidazol-4-yl)-2-oxopropyl phosphate + L-Glutamate (R03243, EC 2.6.1.9). Catalysed by histidinol-phosphate aminotransferase: A8O14_00580, A8O14_07765.
Step 8: L-Histidinol phosphate => L-Histidinol. L-Histidinol phosphate + H2O <=> L-Histidinol + Orthophosphate (R03013, EC 3.1.3.15). Catalysed by histidinol-phosphatase: A8O14_09800.
Step 9: L-Histidinol => L-Histidinal. L-Histidinol + NAD+ <=> L-Histidinal + NADH + H+ (R03012, EC 1.1.1.23). Catalysed by histidinol dehydrogenase: A8O14_00575.
Step 10: L-Histidinal => L-Histidine. L-Histidinal + H2O + NAD+ <=> L-Histidine + NADH + H+ (R01163, EC 1.1.1.23). Catalysed by histidinol dehydrogenase: A8O14_00575.

Shikimate pathway, phosphoenolpyruvate + erythrose-4P => chorismate (module M00022, complete in this genome)
Step 1: Phosphoenolpyruvate + D-Erythrose 4-phosphate => 2-Dehydro-3-deoxy-D-arabino-heptonate 7-phosphate. Phosphoenolpyruvate + D-Erythrose 4-phosphate + H2O <=> 2-Dehydro-3-deoxy-D-arabino-heptonate 7-phosphate + Orthophosphate (R01826, EC 2.5.1.54). Catalysed by 3-deoxy-7-phosphoheptulonate synthase: A8O14_09875.
Step 2: 2-Dehydro-3-deoxy-D-arabino-heptonate 7-phosphate => 3-Dehydroquinate. 2-Dehydro-3-deoxy-D-arabino-heptonate 7-phosphate <=> 3-Dehydroquinate + Orthophosphate (R03083, EC 4.2.3.4). Catalysed by 3-dehydroquinate synthase: A8O14_00480.
Step 3: 3-Dehydroquinate => 3-Dehydroshikimate. 3-Dehydroquinate <=> 3-Dehydroshikimate + H2O (R03084, EC 4.2.1.10). Catalysed by 3-dehydroquinate dehydratase II: A8O14_01145.
Step 4: 3-Dehydroshikimate => Shikimate. Shikimate + NADP+ <=> 3-Dehydroshikimate + NADPH + H+ (R02413, EC 1.1.1.25). Catalysed by shikimate dehydrogenase: A8O14_01175.
Step 5: Shikimate => Shikimate 3-phosphate. ATP + Shikimate <=> ADP + Shikimate 3-phosphate (R02412, EC 2.7.1.71). Catalysed by shikimate kinase: A8O14_00485.
Step 6: Shikimate 3-phosphate => 5-O-(1-Carboxyvinyl)-3-phosphoshikimate. Phosphoenolpyruvate + Shikimate 3-phosphate <=> Orthophosphate + 5-O-(1-Carboxyvinyl)-3-phosphoshikimate (R03460, EC 2.5.1.19). Catalysed by 3-phosphoshikimate 1-carboxyvinyltransferase: A8O14_07755.
Step 7: 5-O-(1-Carboxyvinyl)-3-phosphoshikimate => Chorismate. 5-O-(1-Carboxyvinyl)-3-phosphoshikimate <=> Chorismate + Orthophosphate (R01714, EC 4.2.3.5). Catalysed by chorismate synthase: A8O14_05145.

Tryptophan biosynthesis, chorismate => tryptophan (module M00023, complete in this genome)
Step 1: Chorismate => Anthranilate. Chorismate + Ammonia <=> Anthranilate + Pyruvate + H2O (R00985, EC 4.1.3.27). Catalysed by anthranilate synthase component I: A8O14_00815; anthranilate synthase component II: A8O14_00810. Alternatively: Chorismate + L-Glutamine <=> Anthranilate + Pyruvate + L-Glutamate (R00986, EC 4.1.3.27). Catalysed by anthranilate synthase component I: A8O14_00815; anthranilate synthase component II: A8O14_00810.
Step 2: Anthranilate => N-(5-Phospho-D-ribosyl)anthranilate. N-(5-Phospho-D-ribosyl)anthranilate + Diphosphate <=> Anthranilate + 5-Phospho-alpha-D-ribose 1-diphosphate (R01073, EC 2.4.2.18). Catalysed by anthranilate phosphoribosyltransferase: A8O14_00805.
Step 3: N-(5-Phospho-D-ribosyl)anthranilate <=> 1-(2-Carboxyphenylamino)-1-deoxy-D-ribulose 5-phosphate (R03509, EC 5.3.1.24). Catalysed by phosphoribosylanthranilate isomerase: A8O14_04360.
Step 4: 1-(2-Carboxyphenylamino)-1-deoxy-D-ribulose 5-phosphate => Indoleglycerol phosphate. 1-(2-Carboxyphenylamino)-1-deoxy-D-ribulose 5-phosphate <=> Indoleglycerol phosphate + CO2 + H2O (R03508, EC 4.1.1.48). Catalysed by indole-3-glycerol phosphate synthase: trpC (A8O14_00800).
Step 5: Indoleglycerol phosphate => L-Tryptophan. L-Serine + Indoleglycerol phosphate <=> L-Tryptophan + D-Glyceraldehyde 3-phosphate + H2O (R02722, EC 4.2.1.20). Catalysed by tryptophan synthase alpha chain: A8O14_04370; tryptophan synthase beta chain: A8O14_04365.

Glycolysis, core module involving three-carbon compounds (module M00002, complete in this genome)
Step 1: Glycerone phosphate <=> D-Glyceraldehyde 3-phosphate. D-Glyceraldehyde 3-phosphate <=> Glycerone phosphate (R01015, EC 5.3.1.1). Catalysed by triosephosphate isomerase (TIM): A8O14_04720.
Step 2: D-Glyceraldehyde 3-phosphate <=> 3-Phospho-D-glyceroyl phosphate. D-Glyceraldehyde 3-phosphate + Orthophosphate + NAD+ <=> 3-Phospho-D-glyceroyl phosphate + NADH + H+ (R01061, EC 1.2.1.12). Catalysed by glyceraldehyde 3-phosphate dehydrogenase (phosphorylating): A8O14_01230.
Step 3: 3-Phospho-D-glyceroyl phosphate <=> 3-Phospho-D-glycerate. ATP + 3-Phospho-D-glycerate <=> ADP + 3-Phospho-D-glyceroyl phosphate (R01512, EC 2.7.2.3). Catalysed by phosphoglycerate kinase: A8O14_10045.
Step 4: 3-Phospho-D-glycerate <=> 2-Phospho-D-glycerate. 2-Phospho-D-glycerate <=> 3-Phospho-D-glycerate (R01518, EC 5.4.2.11). Catalysed by 2,3-bisphosphoglycerate-dependent phosphoglycerate mutase: gpmA (A8O14_10855); 2,3-bisphosphoglycerate-dependent phosphoglycerate mutase: A8O14_11330.
Step 5: 2-Phospho-D-glycerate <=> Phosphoenolpyruvate. 2-Phospho-D-glycerate <=> Phosphoenolpyruvate + H2O (R00658, EC 4.2.1.11). Catalysed by enolase 1/2/3: A8O14_05300.
Step 6: Phosphoenolpyruvate => Pyruvate. ATP + Pyruvate <=> ADP + Phosphoenolpyruvate (R00200, EC 2.7.1.40). Catalysed by pyruvate kinase: A8O14_10040.

Threonine biosynthesis, aspartate => homoserine => threonine (module M00018, complete in this genome)
Step 1: L-Aspartate => 4-Phospho-L-aspartate. Reaction R00480 (A8O14_05695), as in step 1 of module M00016.
Step 2: 4-Phospho-L-aspartate => L-Aspartate 4-semialdehyde. Reaction R02291 (A8O14_04345), as in step 2 of module M00016.
Step 3: L-Aspartate 4-semialdehyde => L-Homoserine. L-Homoserine + NAD+ <=> L-Aspartate 4-semialdehyde + NADH + H+ (R01773, EC 1.1.1.3). Catalysed by homoserine dehydrogenase: A8O14_02220. Alternatively: L-Homoserine + NADP+ <=> L-Aspartate 4-semialdehyde + NADPH + H+ (R01775, EC 1.1.1.3). Catalysed by homoserine dehydrogenase: A8O14_02220.
Step 4: L-Homoserine => O-Phospho-L-homoserine. ATP + L-Homoserine <=> ADP + O-Phospho-L-homoserine (R01771, EC 2.7.1.39). Catalysed by homoserine kinase type II: A8O14_09535.
Step 5: O-Phospho-L-homoserine => L-Threonine. O-Phospho-L-homoserine + H2O <=> L-Threonine + Orthophosphate (R01466, EC 4.2.3.1). Catalysed by threonine synthase: A8O14_02225.

Ornithine biosynthesis, glutamate => ornithine (module M00028, complete in this genome)
Step 1: L-Glutamate => N-Acetyl-L-glutamate. Acetyl-CoA + L-Glutamate <=> CoA + N-Acetyl-L-glutamate (R00259, EC 2.3.1.1). Catalysed by glutamate N-acetyltransferase / amino-acid N-acetyltransferase: A8O14_00975; amino-acid N-acetyltransferase: A8O14_04065.
Step 2: N-Acetyl-L-glutamate => N-Acetyl-L-glutamate 5-phosphate. ATP + N-Acetyl-L-glutamate <=> ADP + N-Acetyl-L-glutamate 5-phosphate (R02649, EC 2.7.2.8). Catalysed by acetylglutamate kinase: A8O14_11175.
Step 3: N-Acetyl-L-glutamate 5-phosphate => N-Acetyl-L-glutamate 5-semialdehyde. N-Acetyl-L-glutamate 5-semialdehyde + Orthophosphate + NADP+ <=> N-Acetyl-L-glutamate 5-phosphate + NADPH + H+ (R03443, EC 1.2.1.38). Catalysed by N-acetyl-gamma-glutamyl-phosphate reductase: A8O14_10525.
Step 4: N-Acetyl-L-glutamate 5-semialdehyde => N-Acetylornithine. N-Acetylornithine + 2-Oxoglutarate <=> N-Acetyl-L-glutamate 5-semialdehyde + L-Glutamate (R02283, EC 2.6.1.11). Catalysed by acetylornithine/N-succinyldiaminopimelate aminotransferase: A8O14_09595.
Step 5: N-Acetylornithine => L-Ornithine. N-Acetylornithine + L-Glutamate <=> L-Ornithine + N-Acetyl-L-glutamate (R02282, EC 2.3.1.35). Catalysed by glutamate N-acetyltransferase / amino-acid N-acetyltransferase: A8O14_00975.

Pentose phosphate pathway, non-oxidative phase, fructose-6P => ribose-5P (module M00007, complete in this genome)
Step 1: D-Fructose 6-phosphate + D-Glyceraldehyde 3-phosphate <=> D-Erythrose 4-phosphate + D-Xylulose 5-phosphate (R01067, EC 2.2.1.1). Catalysed by transketolase: A8O14_01225.
Step 2: D-Erythrose 4-phosphate + D-Fructose 6-phosphate <=> Sedoheptulose 7-phosphate + D-Glyceraldehyde 3-phosphate. Sedoheptulose 7-phosphate + D-Glyceraldehyde 3-phosphate <=> D-Erythrose 4-phosphate + D-Fructose 6-phosphate (R08575, EC 2.2.1.2). Catalysed by transaldolase: A8O14_04050.
Step 3: Sedoheptulose 7-phosphate + D-Glyceraldehyde 3-phosphate <=> D-Ribose 5-phosphate + D-Xylulose 5-phosphate (R01641, EC 2.2.1.1). Catalysed by transketolase: A8O14_01225.
Step 4: D-Xylulose 5-phosphate <=> D-Ribulose 5-phosphate. D-Ribulose 5-phosphate <=> D-Xylulose 5-phosphate (R01529, EC 5.1.3.1). Catalysed by ribulose-phosphate 3-epimerase: A8O14_00820.
Step 5: D-Ribulose 5-phosphate <=> D-Ribose 5-phosphate. D-Ribose 5-phosphate <=> D-Ribulose 5-phosphate (R01056, EC 5.3.1.6). Catalysed by ribose 5-phosphate isomerase A: A8O14_04055.

Phenylalanine biosynthesis, chorismate => phenylpyruvate => phenylalanine (module M00024, complete in this genome)
Step 1: Chorismate <=> Prephenate (R01715, EC 5.4.99.5). Catalysed by chorismate mutase / prephenate dehydratase: A8O14_07770.
Step 2: Prephenate => Phenylpyruvate. Prephenate <=> Phenylpyruvate + H2O + CO2 (R01373, EC 4.2.1.51). Catalysed by chorismate mutase / prephenate dehydratase: A8O14_07770.
Step 3: Phenylpyruvate => L-Phenylalanine. L-Phenylalanine + 2-Oxoglutarate <=> Phenylpyruvate + L-Glutamate (R00694, EC 2.6.1.57, 2.6.1.9). Catalysed by histidinol-phosphate aminotransferase: A8O14_00580, A8O14_07765; aromatic-amino-acid transaminase: A8O14_02335.

Tyrosine biosynthesis, chorismate => HPP => tyrosine (module M00025, complete in this genome)
Step 1: Chorismate => Prephenate. Reaction R01715 (A8O14_07770), as in step 1 of module M00024.
Step 2: Prephenate => 3-(4-Hydroxyphenyl)pyruvate. Prephenate + NAD+ <=> 3-(4-Hydroxyphenyl)pyruvate + CO2 + NADH + H+ (R01728, EC 1.3.1.12). Catalysed by prephenate dehydrogenase: A8O14_07760.
Step 3: 3-(4-Hydroxyphenyl)pyruvate => L-Tyrosine. L-Tyrosine + 2-Oxoglutarate <=> 3-(4-Hydroxyphenyl)pyruvate + L-Glutamate (R00734, EC 2.6.1.57, 2.6.1.9). Catalysed by histidinol-phosphate aminotransferase: A8O14_00580, A8O14_07765; aromatic-amino-acid transaminase: A8O14_02335.

Citrate cycle, first carbon oxidation, oxaloacetate => 2-oxoglutarate (module M00010, complete in this genome)
Step 1: Oxaloacetate + Acetyl-CoA => Citrate. Citrate + CoA <=> Acetyl-CoA + H2O + Oxaloacetate (R00351, EC 2.3.3.1). Catalysed by citrate synthase: A8O14_04320.
Step 2: Citrate => Isocitrate. Citrate <=> cis-Aconitate + H2O (R01325, EC 4.2.1.3). Catalysed by aconitate hydratase 2 / 2-methylisocitrate dehydratase: A8O14_05325. Then: Isocitrate <=> cis-Aconitate + H2O (R01900, EC 4.2.1.3). Catalysed by aconitate hydratase 2 / 2-methylisocitrate dehydratase: A8O14_05325. Alternatively: Citrate <=> Isocitrate (R01324, EC 4.2.1.3). Catalysed by aconitate hydratase 2 / 2-methylisocitrate dehydratase: A8O14_05325.
Step 3: Isocitrate => 2-Oxoglutarate. Isocitrate + NADP+ <=> Oxalosuccinate + NADPH + H+ (R01899, EC 1.1.1.42). Catalysed by isocitrate dehydrogenase: A8O14_01850. Then: Oxalosuccinate <=> 2-Oxoglutarate + CO2 (R00268, EC 1.1.1.42). Catalysed by isocitrate dehydrogenase: A8O14_01850. Alternatively: Isocitrate + NADP+ <=> 2-Oxoglutarate + CO2 + NADPH + H+ (R00267, EC 1.1.1.42). Catalysed by isocitrate dehydrogenase: A8O14_01850.

Proline biosynthesis, glutamate => proline (module M00015, complete in this genome)
Step 1: L-Glutamate => L-Glutamyl 5-phosphate. ATP + L-Glutamate <=> ADP + L-Glutamyl 5-phosphate (R00239, EC 2.7.2.11). Catalysed by glutamate 5-kinase: A8O14_01070.
Step 2: L-Glutamyl 5-phosphate => L-Glutamate 5-semialdehyde. L-Glutamate 5-semialdehyde + Orthophosphate + NADP+ <=> L-Glutamyl 5-phosphate + NADPH + H+ (R03313, EC 1.2.1.41). Catalysed by glutamate-5-semialdehyde dehydrogenase: A8O14_01265.
Step 3: L-Glutamate 5-semialdehyde => (S)-1-Pyrroline-5-carboxylate. L-Glutamate 5-semialdehyde <=> (S)-1-Pyrroline-5-carboxylate + H2O (R03314). Non-enzymatic.
Step 4: (S)-1-Pyrroline-5-carboxylate => L-Proline. L-Proline + NADP+ <=> (S)-1-Pyrroline-5-carboxylate + NADPH + H+ (R01251, EC 1.5.1.2). Catalysed by pyrroline-5-carboxylate reductase: A8O14_09905.

Arginine biosynthesis, ornithine => arginine (module M00844, complete in this genome)
Step 1: Carbamoyl phosphate + L-Ornithine => L-Citrulline. Carbamoyl phosphate + L-Ornithine <=> Orthophosphate + L-Citrulline (R01398, EC 2.1.3.3). Catalysed by ornithine carbamoyltransferase: A8O14_09750.
Step 2: L-Citrulline + L-Aspartate => N-(L-Arginino)succinate. ATP + L-Citrulline + L-Aspartate <=> AMP + Diphosphate + N-(L-Arginino)succinate (R01954, EC 6.3.4.5). Catalysed by argininosuccinate synthase: A8O14_09745.
Step 3: N-(L-Arginino)succinate => L-Arginine + Fumarate. N-(L-Arginino)succinate <=> Fumarate + L-Arginine (R01086, EC 4.3.2.1). Catalysed by argininosuccinate lyase: A8O14_07180.

Cysteine biosynthesis, serine => cysteine (module M00021, complete in this genome)
Step 1: L-Serine => O-Acetyl-L-serine. L-Serine + Acetyl-CoA <=> O-Acetyl-L-serine + CoA (R00586, EC 2.3.1.30). Catalysed by serine O-acetyltransferase: A8O14_02510, A8O14_05745.
Step 2: O-Acetyl-L-serine + Hydrogen sulfide => L-Cysteine. O-Acetyl-L-serine + Hydrogen sulfide <=> L-Cysteine + Acetate (R00897, EC 2.5.1.47). Catalysed by cysteine synthase: A8O14_02545.

Methionine biosynthesis, aspartate => homoserine => methionine (module M00017, partly present)
Step 1: L-Aspartate => 4-Phospho-L-aspartate. Reaction R00480 (A8O14_05695), as in step 1 of module M00016.
Step 2: 4-Phospho-L-aspartate => L-Aspartate 4-semialdehyde. Reaction R02291 (A8O14_04345), as in step 2 of module M00016.
Step 3: L-Aspartate 4-semialdehyde => L-Homoserine. Reaction R01773 (A8O14_02220), as in step 3 of module M00018. Alternatively: Reaction R01775 (A8O14_02220), as in step 3 of module M00018.
Step 4: L-Homoserine => O-Succinyl-L-homoserine. Succinyl-CoA + L-Homoserine <=> CoA + O-Succinyl-L-homoserine (R01777, EC 2.3.1.46). Catalysed by homoserine O-acetyltransferase/O-succinyltransferase: A8O14_11165.
Step 5: O-Succinyl-L-homoserine => L-Cystathionine. Reaction R03260. No gene is listed for this step.
Step 6: From the product of step 3: L-Homoserine => O-Phospho-L-homoserine. Reaction R01771 (A8O14_09535), as in step 4 of module M00018.
Step 7: O-Phospho-L-homoserine => L-Cystathionine. Reaction R13363. No gene is listed for this step.
Step 8: L-Cystathionine => L-Homocysteine. Reaction R01286. No gene is listed for this step.
Step 9: L-Homocysteine => L-Methionine. 5-Methyltetrahydrofolate + L-Homocysteine <=> Tetrahydrofolate + L-Methionine (R00946, EC 2.1.1.13). Catalysed by 5-methyltetrahydrofolate--homocysteine methyltransferase: A8O14_11010, A8O14_11015.

Isoleucine biosynthesis, pyruvate => 2-oxobutanoate (module M00535, partly present)
Step 1: Pyruvate => (R)-2-Methylmalate. Reaction R07399. No gene is listed for this step.
Step 2: (R)-2-Methylmalate => 2-Methylmaleate. (R)-2-Methylmalate <=> 2-Methylmaleate + H2O (R03896, EC 4.2.1.35). Catalysed by 3-isopropylmalate/(R)-2-methylmalate dehydratase large subunit: A8O14_04325; 3-isopropylmalate/(R)-2-methylmalate dehydratase small subunit: A8O14_04335.
Step 3: 2-Methylmaleate => D-erythro-3-Methylmalate. 2-Methylmaleate + H2O <=> D-erythro-3-Methylmalate (R03898, EC 4.2.1.35). Catalysed by 3-isopropylmalate/(R)-2-methylmalate dehydratase large subunit: A8O14_04325; 3-isopropylmalate/(R)-2-methylmalate dehydratase small subunit: A8O14_04335.
Step 4: D-erythro-3-Methylmalate => 2-Oxobutanoate. 2-Oxobutanoate + CO2 + NADH + H+ <=> D-erythro-3-Methylmalate + NAD+ (R00994, EC 1.1.1.85). Catalysed by 3-isopropylmalate dehydrogenase: A8O14_04340.

Serine biosynthesis, glycerate-3P => serine (module M00020, partly present)
Step 1: 3-Phospho-D-glycerate <=> 3-Phosphonooxypyruvate. Reaction R01513. No gene is listed for this step.
Step 2: 3-Phosphonooxypyruvate <=> O-Phospho-L-serine. O-Phospho-L-serine + 2-Oxoglutarate <=> 3-Phosphonooxypyruvate + L-Glutamate (R04173, EC 2.6.1.52). Catalysed by phosphoserine aminotransferase: A8O14_07775.
Step 3: O-Phospho-L-serine => L-Serine. O-Phospho-L-serine + H2O <=> L-Serine + Orthophosphate (R00582, EC 3.1.3.3). Catalysed by phosphoserine phosphatase: A8O14_05400.

Further reactions
- L-Threonine => 2-Oxobutanoate. L-Threonine <=> 2-Oxobutanoate + Ammonia (R00996, EC 4.3.1.19). Catalysed by threonine dehydratase: A8O14_10610.
- L-Methionine => S-Adenosyl-L-methionine. Orthophosphate + Diphosphate + S-Adenosyl-L-methionine <=> ATP + L-Methionine + H2O (R00177, EC 2.5.1.6). Catalysed by S-adenosylmethionine synthetase: A8O14_11125.
- S-Adenosyl-L-homocysteine => S-Ribosyl-L-homocysteine. S-Adenosyl-L-homocysteine + H2O <=> S-Ribosyl-L-homocysteine + Adenine (R00194, EC 3.2.2.9). Catalysed by adenosylhomocysteine nucleosidase: A8O14_05640.
- D-Fructose 1,6-bisphosphate <=> D-Glyceraldehyde 3-phosphate. D-Fructose 1,6-bisphosphate <=> Glycerone phosphate + D-Glyceraldehyde 3-phosphate (R01068, EC 4.1.2.13). Catalysed by fructose-bisphosphate aldolase, class II: A8O14_10035.
- Prephenate => L-Arogenate. Oxaloacetate + L-Arogenate <=> L-Aspartate + Prephenate (R01731, EC 2.6.1.57). Catalysed by aromatic-amino-acid transaminase: A8O14_02335.
- L-Arogenate => L-Phenylalanine. L-Arogenate <=> L-Phenylalanine + H2O + CO2 (R00691, EC 4.2.1.51). Catalysed by chorismate mutase / prephenate dehydratase: A8O14_07770.
- D-Ribose 5-phosphate => 5-Phospho-alpha-D-ribose 1-diphosphate. ATP + D-Ribose 5-phosphate <=> AMP + 5-Phospho-alpha-D-ribose 1-diphosphate (R01049, EC 2.7.6.1). Catalysed by ribose-phosphate pyrophosphokinase: A8O14_10715.
- 3-Methyl-2-oxobutanoic acid => alpha-Isopropylmalate. alpha-Isopropylmalate + CoA <=> Acetyl-CoA + 3-Methyl-2-oxobutanoic acid + H2O (R01213, EC 2.3.3.13). Catalysed by 2-isopropylmalate synthase: A8O14_04695.
- alpha-Isopropylmalate => (2R,3S)-3-Isopropylmalate. (2R,3S)-3-Isopropylmalate <=> alpha-Isopropylmalate (R10170, EC 4.2.1.33). Catalysed by 3-isopropylmalate/(R)-2-methylmalate dehydratase large subunit: A8O14_04325; 3-isopropylmalate/(R)-2-methylmalate dehydratase small subunit: A8O14_04335.
- (2R,3S)-3-Isopropylmalate => 4-Methyl-2-oxopentanoate. (2R,3S)-3-Isopropylmalate + NAD+ <=> 4-Methyl-2-oxopentanoate + CO2 + NADH + H+ (R10052, EC 1.1.1.85). Catalysed by 3-isopropylmalate dehydrogenase: A8O14_04340.
- L-Glutamine => L-Glutamate. 2 L-Glutamate + NADP+ <=> L-Glutamine + 2-Oxoglutarate + NADPH + H+ (R00114, EC 1.4.1.13). Catalysed by glutamate synthase (NADPH) large chain: A8O14_00510; glutamate synthase (NADPH) small chain: gltD (A8O14_00515).
- Glycine <=> L-Serine. 5,10-Methylenetetrahydrofolate + Glycine + H2O <=> Tetrahydrofolate + L-Serine (R00945, EC 2.1.2.1). Catalysed by glycine hydroxymethyltransferase: glyA (A8O14_01490).
- L-Serine => Pyruvate. L-Serine <=> Pyruvate + Ammonia (R00220, EC 4.3.1.19). Catalysed by threonine dehydratase: A8O14_10610.
- 2-Oxoglutarate <=> L-Glutamate. L-Alanine + 2-Oxoglutarate <=> Pyruvate + L-Glutamate (R00258, EC 2.6.1.2). Catalysed by alanine-synthesizing transaminase: A8O14_02215.
- (S)-1-Pyrroline-5-carboxylate => L-Proline. L-Proline + NAD+ <=> (S)-1-Pyrroline-5-carboxylate + NADH + H+ (R01248, EC 1.5.1.2). Catalysed by pyrroline-5-carboxylate reductase: A8O14_09905.
- O-Phospho-L-serine => L-Cysteine. O-Phospho-L-serine + Hydrogen sulfide <=> L-Cysteine + Orthophosphate (R07274, EC 2.5.1.47). Catalysed by cysteine synthase: A8O14_02545.
- O-Acetyl-L-serine => S-Sulfo-L-cysteine. O-Acetyl-L-serine + Thiosulfate <=> S-Sulfo-L-cysteine + Acetate (R03132, EC 2.5.1.144). Catalysed by S-sulfo-L-cysteine synthase (O-acetyl-L-serine-dependent): A8O14_07710.
- L-Histidinol => L-Histidine. L-Histidinol + 2 NAD+ + H2O <=> L-Histidine + 2 NADH + 2 H+ (R01158, EC 1.1.1.23). Catalysed by histidinol dehydrogenase: A8O14_00575.
- L-Leucine <=> 4-Methyl-2-oxopentanoate. L-Leucine + 2-Oxoglutarate <=> 4-Methyl-2-oxopentanoate + L-Glutamate (R01090, EC 2.6.1.42). Catalysed by branched-chain amino acid aminotransferase: A8O14_10050.

Modules complete in this genome
- Valine/isoleucine biosynthesis, pyruvate => valine / 2-oxobutanoate => isoleucine (M00019)
- Cysteine biosynthesis, serine => cysteine (M00021)
- Shikimate pathway, phosphoenolpyruvate + erythrose-4P => chorismate (M00022)
- Tryptophan biosynthesis, chorismate => tryptophan (M00023)
- Phenylalanine biosynthesis, chorismate => phenylpyruvate => phenylalanine (M00024)
- Tyrosine biosynthesis, chorismate => HPP => tyrosine (M00025)
- Histidine biosynthesis, PRPP => histidine (M00026)
- Ornithine biosynthesis, glutamate => ornithine (M00028)
- Citrate cycle, first carbon oxidation, oxaloacetate => 2-oxoglutarate (M00010)
- Glycolysis, core module involving three-carbon compounds (M00002)
- PRPP biosynthesis, ribose-5P => PRPP (M00005)
- Pentose phosphate pathway, non-oxidative phase, fructose-6P => ribose-5P (M00007)
- Proline biosynthesis, glutamate => proline (M00015)
- Lysine biosynthesis, succinyl-DAP pathway, aspartate => lysine (M00016)
- Threonine biosynthesis, aspartate => homoserine => threonine (M00018)
- Isoleucine biosynthesis, threonine => 2-oxobutanoate => isoleucine (M00570)
- Leucine biosynthesis, 2-oxoisovalerate => 2-oxoisocaproate (M00432)
- Arginine biosynthesis, ornithine => arginine (M00844)
